One subsystem of Megasphaera_elsdenii (ChildrenGutMicrobialGEMs), a genome-scale metabolic model of Megasphaera elsdenii: 5 reactions.

- H2O + Bactoprenyl diphosphate -> H+ + Phosphate + Undecaprenylphosphate in the cyrosol. Undecaprenyl-diphosphate phosphohydrolase (EC 3.6.1.27), no gene assigned.
- UDP-N-acetylmuramoyl-L-alanyl-D-glutamyl-6-carboxy-L-lysyl-D-alanyl- D-alanine + Undecaprenylphosphate <-> UMP + Undecaprenyl-diphospho-N-acetylmuramoyl-L-alanyl-D-glutamyl-meso-2-6-diaminopimeloyl-D-alanyl-D-alanine in the cyrosol. UDPMurAc(oyl-L-Ala-D-gamma-Glu-L-Lys-D-Ala-D-Ala):undecaprenyl- (EC 2.7.8.13), no gene assigned.
- Undecaprenylphosphate + UDPMurAc(oyl-L-Ala-D-gamma-Glu-L-Lys-D-Ala-D-Ala) <-> UMP + MurAc(oyl-L-Ala-D-gamma-Glu-L-Lys-D-Ala-D-Ala)-diphospho- undecaprenol in the cyrosol. UDPMurAc(oyl-L-Ala-D-gamma-Glu-L-Lys-D-Ala-D-Ala):undecaprenyl- (EC 2.7.8.13), no gene assigned.
- UDP-N-acetylglucosamine + MurAc(oyl-L-Ala-D-gamma-Glu-L-Lys-D-Ala-D-Ala)-diphospho- undecaprenol <-> UDP + Undecaprenyl-diphospho-N-acetylmuramoyl-(N-acetylglucosamine)-L-alanyl-gamma-D-glutamyl-L-lysyl-D-alanyl-D-alanine in the cyrosol. UDP-N-acetylglucosamine-N-acetylmuramyl-(pentapeptide)pyrophosphoryl-undecaprenol N-acetylglucosamine transferase (EC 2.4.1.227), no gene assigned.
- UDP-N-acetylglucosamine + Undecaprenyl-diphospho-N-acetylmuramoyl-L-alanyl-D-glutamyl-meso-2-6-diaminopimeloyl-D-alanyl-D-alanine <-> UDP + Undecaprenyl-diphospho-N-acetylmuramoyl--N-acetylglucosamine-L-ala-D-glu-meso-2-6-diaminopimeloyl-D-ala-D-ala in the cyrosol. UDP-N-acetylglucosamine-N-acetylmuramyl-(pentapeptide)pyrophosphoryl-undecaprenol N-acetylglucosamine transferase (EC 2.4.1.227), no gene assigned.

Subsystem: Peptidoglycan biosynthesis